Folate biosynthesis in Kutzneria viridogrisea DSM 43870
Subsystem of KBase model GCF_000525635.1, a genome-scale metabolic model of Kutzneria viridogrisea DSM 43870. It holds 13 reactions and 10 genes.
The model file names no subsystems; reactions are grouped by the subsystem or pathway that their identifiers have in BiGG, VMH, KEGG or MetaCyc, so a group may be only a fragment of its pathway.

reaction | equation | compartment | EC | gene rule | PMID
rxn01257_c0: chorismate:L-glutamine aminotransferase | L-Glutamine + Chorismate <=> L-Glutamate + ADC | cytosol | 2.6.1.85 | (KALB_RS00100 and KALB_RS37940) or KALB_RS00100 or KALB_RS37940 | -
rxn01603_c0: 7,8-dihydropteroate:L-glutamate ligase (ADP-forming) | ATP + L-Glutamate + Dihydropteroate => ADP + Phosphate + H+ + Dihydrofolate | cytosol | 6.3.2.12, 6.3.2.17 | KALB_RS07835 | -
rxn00689_c0: Tetrahydrofolate:L-glutamate gamma-ligase (ADP-forming) | ATP + L-Glutamate + Tetrahydrofolate => ADP + Phosphate + H+ + THF-L-glutamate | cytosol | 6.3.2.17 | KALB_RS07835 | -
rxn03841_c0: 4-amino-4-deoxychorismate pyruvate-lyase | ADC => Pyruvate + H+ + ABEE | cytosol | 4.1.3.38 | KALB_RS41915 | -
rxn02201_c0: 2-amino-4-hydroxy-6-hydroxymethyl-7,8-dihydropteridine-diphosphate:4-aminobenzoate 2-amino-4-hydroxydihydropteridine-6-methenyltransferase | ABEE + 2-Amino-4-hydroxy-6-hydroxymethyl-7-8-dihydropteridinediphosphate => PPi + H+ + Dihydropteroate | cytosol | 2.5.1.15 | KALB_RS01845 | -
rxn02200_c0: 2-amino-4-hydroxy-6-hydroxymethyl-7,8-dihydropteridine:4-aminobenzoate 2-amino-4-hydroxydihydropteridine-6-methenyltransferase | ABEE + 6-hydroxymethyl dihydropterin <=> H2O + Dihydropteroate | cytosol | 2.5.1.15 | KALB_RS01845 | -
rxn00302_c0: GTP 8,9-hydrolase | H2O + GTP => Formamidopyrimidine nucleoside triphosphate | cytosol | 3.5.4.16 | KALB_RS15210 and KALB_RS20140 | -
rxn03419_c0: formamidopyrimidine nucleoside triphosphate amidohydrolase | H2O + Formamidopyrimidine nucleoside triphosphate <=> Formate + H+ + 2,5-Diaminopyrimidine nucleoside triphosphate | cytosol | 3.5.4.16 | KALB_RS15210 and KALB_RS20140 | -
rxn03421_c0: 2,5-Diaminopyrimidine nucleoside triphosphate mutase | 2,5-Diaminopyrimidine nucleoside triphosphate <=> 2,5-Diamino-6-(5'-triphosphoryl-3',4'-trihydroxy-2'-oxopentyl)- amino-4-oxopyrimidine | cytosol | 3.5.4.16 | KALB_RS15210 and KALB_RS20140 | -
rxn03174_c0: 2-Amino-4-hydroxy-6-(erythro-1,2,3-trihydroxypropyl) dihydropteridine triphosphate hydrolase | 2,5-Diamino-6-(5'-triphosphoryl-3',4'-trihydroxy-2'-oxopentyl)- amino-4-oxopyrimidine => H2O + 7,8-Dihydroneopterin 3'-triphosphate | cytosol | 3.5.4.16 | KALB_RS15210 and KALB_RS20140 | -
rxn03167_c0: 2-Amino-4-hydroxy-6-(erythro-1,2,3-trihydroxypropyl) dihydropteridine triphosphate phosphohydrolase (alkaline optimum) | 3 H2O + 7,8-Dihydroneopterin 3'-triphosphate => 3 Phosphate + 3 H+ + Dihydroneopterin | cytosol | 3.1.3.1 | KALB_RS25055 | -
rxn02504_c0: 2-amino-4-hydroxy-6-(D-erythro-1,2,3-trihydroxypropyl)-7,8-dihydropteridine glycolaldehyde-lyase | Dihydroneopterin <=> Glycolaldehyde + 6-hydroxymethyl dihydropterin | cytosol | 4.1.2.25 | KALB_RS01850 | -
rxn02503_c0: ATP:2-amino-4-hydroxy-6-hydroxymethyl-7,8-dihydropteridine 6'-pyrophosphotransferase | ATP + 6-hydroxymethyl dihydropterin <=> AMP + H+ + 2-Amino-4-hydroxy-6-hydroxymethyl-7-8-dihydropteridinediphosphate | cytosol | 2.7.6.3 | KALB_RS01855 | -